One subsystem of 370_genome (pavan-kumar-s/community_modelling), a genome-scale metabolic model of an organism or community that the file does not name: 4 reactions and 32 genes.

1. ATP phosphohydrolase (protein-secreting), EC 7.6.2.2, 3.6.3.44
   H2O + ATP -> H+ + ADP + Phosphate  (cytosol)
   Genes: (NODE_1_911130_908266 and (NODE_1_1170925_1169240 or NODE_1_583879_584742 or NODE_1_495699_496640 or NODE_1_346601_345762 or NODE_1_1120526_1119153 or NODE_1_232847_233662 or NODE_1_136682_137443 or NODE_1_511990_512814 or NODE_1_112730_113473 or NODE_1_233730_234515 or NODE_1_1141759_1141013 or NODE_2_648113_646245 or NODE_2_645998_644211 or NODE_2_233839_232064 or NODE_2_631911_630004 or NODE_2_343845_343096 or NODE_2_231716_229923 or NODE_2_121357_119819 or NODE_2_622816_621173 or NODE_2_78955_79710 or NODE_2_138198_137458 or NODE_2_65763_65044 or NODE_2_300305_299544 or NODE_2_329196_330677 or NODE_3_499146_500021 or NODE_3_467493_468266) and NODE_3_135113_133578 and NODE_3_132459_131095 and NODE_3_133469_132582 and NODE_3_79444_78668) or NODE_2_594363_593176

2. Teichoic acid (unsubstituted) export, EC 7.5.2.4, 3.6.3.40
   Prenol-45n teichoic acid + Peptidoglycan polymer (n-1 subunits) <-> H+ + Undecaprenylphosphate + glycerol teichoic acid (n=45), linked, unsubstituted  (cytosol)
   Genes: NODE_2_594363_593176

3. Teichoic acid (glucose substituted) export, EC 7.5.2.4, 3.6.3.40
   Peptidoglycan polymer (n-1 subunits) + Prenol-45n teichoic acid-glucose substituted <-> H+ + Undecaprenylphosphate + glycerol teichoic acid (n=45), linked, glucose substituted  (cytosol)
   Genes: NODE_2_594363_593176

4. Teichoic acid (D-alanine substituted) export, EC 7.5.2.4, 3.6.3.40
   Peptidoglycan polymer (n-1 subunits) + Prenol-45n teichoic acid-alanine substituted <-> H+ + Undecaprenylphosphate + glycerol teichoic acid (n=45), linked, D-ala substituted  (cytosol)
   Genes: NODE_2_594363_593176

Genes: NODE_1_911130_908266, NODE_1_1170925_1169240, NODE_1_583879_584742, NODE_1_495699_496640, NODE_1_346601_345762, NODE_1_1120526_1119153, NODE_1_232847_233662, NODE_1_136682_137443, NODE_1_511990_512814, NODE_1_112730_113473, NODE_1_233730_234515, NODE_1_1141759_1141013, NODE_2_648113_646245, NODE_2_645998_644211, NODE_2_233839_232064, NODE_2_631911_630004, NODE_2_343845_343096, NODE_2_231716_229923, NODE_2_121357_119819, NODE_2_622816_621173, NODE_2_78955_79710, NODE_2_138198_137458, NODE_2_65763_65044, NODE_2_300305_299544, NODE_2_329196_330677, NODE_3_499146_500021, NODE_3_467493_468266, NODE_3_135113_133578, NODE_3_132459_131095, NODE_3_133469_132582, NODE_3_79444_78668, NODE_2_594363_593176

Subsystem: poly(ribitol phosphate) wall teichoic acid biosynthesis I (B. subtilis)